A KEGG organism pathway
Organism: Campylobacter jejuni subsp. jejuni M1 (Prokaryotes > Bacteria > Campylobacterota > Campylobacter)
Genes are placed on KEGG's reference pathway by orthology. The organism may not use every step.

Reaction sequence 1 (genes listed for only part of it)
1) D-Erythrose 4-phosphate <=> 4-Phospho-D-erythronate. Reaction R01825. No gene is listed for this step.
2) 4-Phospho-D-erythronate <=> 2-Oxo-3-hydroxy-4-phosphobutanoate. Reaction R04210. No gene is listed for this step.
3) 2-Oxo-3-hydroxy-4-phosphobutanoate <=> O-Phospho-4-hydroxy-L-threonine. O-Phospho-4-hydroxy-L-threonine + 2-Oxoglutarate <=> 2-Oxo-3-hydroxy-4-phosphobutanoate + L-Glutamate (R05085, EC 2.6.1.52). Catalysed by phosphoserine aminotransferase: serC (CJM1_0306).
4) O-Phospho-4-hydroxy-L-threonine => 2-Amino-3-oxo-4-phosphonooxybutyrate. O-Phospho-4-hydroxy-L-threonine + NAD+ <=> 2-Amino-3-oxo-4-phosphonooxybutyrate + NADH + H+ (R05681, EC 1.1.1.262). Catalysed by 4-hydroxythreonine-4-phosphate dehydrogenase: pdxA (CJM1_1221).
5) 2-Amino-3-oxo-4-phosphonooxybutyrate => 3-Amino-2-oxopropyl phosphate. 2-Amino-3-oxo-4-phosphonooxybutyrate <=> 3-Amino-2-oxopropyl phosphate + CO2 (R07406, EC 1.1.1.262). Catalysed by 4-hydroxythreonine-4-phosphate dehydrogenase: pdxA.
6) 3-Amino-2-oxopropyl phosphate => Pyridoxine phosphate. 3-Amino-2-oxopropyl phosphate + 1-Deoxy-D-xylulose 5-phosphate <=> Pyridoxine phosphate + Orthophosphate + 2 H2O (R05838, EC 2.6.99.2). Catalysed by pyridoxine 5-phosphate synthase: pdxJ (CJM1_1220).
7) Pyridoxine phosphate => Pyridoxal phosphate. Reaction R00278. No gene is listed for this step.

Further reactions
- O-Phospho-4-hydroxy-L-threonine => 4-Hydroxy-L-threonine. O-Phospho-4-hydroxy-L-threonine + H2O <=> 4-Hydroxy-L-threonine + Orthophosphate (R05086, EC 4.2.3.1). Catalysed by threonine synthase: thrC (CJM1_0789).

This pathway is Vitamin B6 metabolism - Campylobacter jejuni subsp. jejuni M1.
KEGG pathway cjm00750
Class: Metabolism > Metabolism of cofactors and vitamins
